# Cardiolipin Biosynthesis CL(20:2(11Z,14Z)/18:2(9Z,12Z)/20:3(11Z,14Z,17Z)/18:4(6Z,9Z,12Z,15Z)) (SMP0324535)

Organism: Mus musculus
Category: Metabolite Pathway / Metabolic

## Summary
Cardiolipin (CL) is an important component of the inner mitochondrial membrane where it constitutes about 20% of the total lipid composition. It is essential for the optimal function of numerous enzymes that are involved in mitochondrial energy metabolism (Wikipedia). Cardiolipin biosynthesis occurs mainly in the mitochondria, but there also exists an alternative synthesis route for CDP-diacylglycerol that takes place in the endoplasmic reticulum. This second route may supplement this pathway. All membrane-localized enzymes are coloured dark green in the image. First, dihydroxyacetone phosphate (or glycerone phosphate) from glycolysis is used by the cytosolic enzyme glycerol-3-phosphate dehydrogenase [NAD(+)] to synthesize sn-glycerol 3-phosphate. Second, the mitochondrial outer membrane enzyme glycerol-3-phosphate acyltransferase esterifies an acyl-group to the sn-1 position of sn-glycerol 3-phosphate to form 1-acyl-sn-glycerol 3-phosphate (lysophosphatidic acid or LPA). Third, the enzyme 1-acyl-sn-glycerol-3-phosphate acyltransferase converts LPA into phosphatidic acid (PA or 1,2-diacyl-sn-glycerol 3-phosphate) by esterifying an acyl-group to the sn-2 position of the glycerol backbone. PA is then transferred to the inner mitochondrial membrane to continue cardiolipin synthesis. Fourth, magnesium-dependent phosphatidate cytidylyltransferase catalyzes the conversion of PA into CDP-diacylglycerol. Fifth, CDP-diacylglycerol--glycerol-3-phosphate 3-phosphatidyltransferase synthesizes phosphatidylglycerophosphate (PGP). Sixth, phosphatidylglycerophosphatase and protein-tyrosine phosphatase dephosphorylates PGP to form phosphatidylglycerol (PG). Last, cardiolipin synthase catalyzes the synthesis of cardiolipin by transferring a phosphatidyl group from a second CDP-diacylglycerol to PG. It requires a divalent metal cation cofactor.

## References
PMID 3027100, PMID 3755721, PMID 3015943, PMID 1721057, PMID 16682971, PMID 16141072